One subsystem of CL_bin_27_pep (JianfengLiu1/Biohydrogen_GEMs_iMeta), a genome-scale metabolic model of an organism or community that the file does not name: 5 reactions and 3 genes.
The model file names no subsystems; reactions are grouped by the subsystem or pathway that their identifiers have in BiGG, VMH, KEGG or MetaCyc, so a group may be only a fragment of its pathway.

reaction | equation | compartment | EC | gene rule | PMID
CD6P | CTP + D-Fructose 6-phosphate => CDP + D-Fructose 1,6-bisphosphate + H+ | cytosol | - | CL_bin_27_GM000298 | -
D Fructose 1 phosphate D glyceraldehyde 3 phosphate lyase | D-Fructose 1-phosphate <=> Dihydroxyacetone phosphate + D-Glyceraldehyde | cytosol | 4.1.2.13 | CL_bin_27_GM001046 | -
ID6P | D-Fructose 6-phosphate + ITP => D-Fructose 1,6-bisphosphate + H+ + IDP | cytosol | - | CL_bin_27_GM000298 | -
Mannose 1 phosphate guanylyltransferase | GTP + H+ + D-Mannose 1-phosphate => GDP-D-mannose + Diphosphate | cytosol | 2.7.7.13 | CL_bin_27_GM000153 | -
UTP:D-fructose-6-phosphate 1-phosphotransferase EC:2.7.1.11 | D-Fructose 6-phosphate + UTP => D-Fructose 1,6-bisphosphate + H+ + UDP | cytosol | - | CL_bin_27_GM000298 | -

Subsystem: Fructose and mannose metabolism